A KEGG organism pathway
Organism: Adelges cooleyi (spruce gall adelgid) (Eukaryotes > Animals > Insects > other Insecta) (part 2 of 2)
Genes are placed on KEGG's reference pathway by orthology. The organism may not use every step.

Further reactions
Phosphatidate <=> CDP-diacylglycerol. CTP + Phosphatidate <=> Diphosphate + CDP-diacylglycerol (R01799, EC 2.7.7.41). Catalysed by phosphatidate cytidylyltransferase: Cds (126840976).
Phosphatidate <=> 1-Acyl-sn-glycerol 3-phosphate. Phosphatidate + CoA <=> 1-Acyl-sn-glycerol 3-phosphate + Acyl-CoA (R02241, EC 2.3.1.51). Catalysed by lysophosphatidate acyltransferase: 126846683; lysocardiolipin and lysophospholipid acyltransferase: 126842645; lysophospholipid acyltransferase 1/2: 126834195; lysophosphatidic acid acyltransferase / lysophosphatidylinositol acyltransferase: 126832836.
1,2-Diacyl-sn-glycerol <=> Phosphatidate. ATP + 1,2-Diacyl-sn-glycerol <=> ADP + Phosphatidate (R02240, EC 2.7.1.107). Catalysed by diacylglycerol kinase (ATP): 126832921, 126834780, 126837780, 126842864.
Phosphatidylcholine <=> (9Z,12Z,15Z)-Octadecatrienoic acid. Phosphatidylcholine + H2O <=> 1-Acyl-sn-glycero-3-phosphocholine + (9Z,12Z,15Z)-Octadecatrienoic acid (R07859, EC 3.1.1.4). Catalysed by secretory phospholipase A2: 126840828, 126846963; calcium-independent phospholipase A2: iPLA2-VIA (126841943).
Phosphatidylethanolamine <=> 1,2-Diacyl-sn-glycerol. Phosphatidylethanolamine + H2O <=> 1,2-Diacyl-sn-glycerol + Ethanolamine phosphate (R02052, EC 3.1.4.62). Catalysed by sphingomyelin synthase / ceramide phosphoethanolamine synthase / phosphatidylethanolamine phospholipase C: 126839217; ceramide phosphoethanolamine synthase / phosphatidylethanolamine phospholipase C: 126840416.
Phosphatidylethanolamine <=> 1,2-Diacyl-sn-glycerol. CDP-ethanolamine + 1,2-Diacyl-sn-glycerol <=> CMP + Phosphatidylethanolamine (R02057, EC 2.7.8.1). Catalysed by ethanolaminephosphotransferase: 126844685; choline/ethanolamine phosphotransferase: bbc (126837062).
ADP <=> ATP. ATP + NDP <=> ADP + Nucleoside triphosphate (R00331, EC 2.7.4.6). Catalysed by nucleoside-diphosphate kinase: 126835341, 126835343, 126835344, 126835345, 126835448, 126837688.
L-Ornithine <=> L-Glutamate 5-semialdehyde. L-Ornithine + 2-Oxoglutarate <=> L-Glutamate 5-semialdehyde + L-Glutamate (R00667, EC 2.6.1.13). Catalysed by ornithine--oxo-acid transaminase: Oat (126844777).
L-Glutamate 5-semialdehyde <=> L-Glutamyl 5-phosphate. L-Glutamate 5-semialdehyde + Orthophosphate + NADP+ <=> L-Glutamyl 5-phosphate + NADPH + H+ (R03313, EC 1.2.1.41). Catalysed by delta-1-pyrroline-5-carboxylate synthetase: P5CS.
L-Ornithine <=> Putrescine. L-Ornithine <=> Putrescine + CO2 (R00670, EC 4.1.1.17). Catalysed by ornithine decarboxylase: 126843984, 126844322, 126845315.
S-Adenosylmethioninamine + Putrescine <=> Spermidine. S-Adenosylmethioninamine + Putrescine <=> 5'-Methylthioadenosine + Spermidine (R01920, EC 2.5.1.16). Catalysed by spermidine synthase: 126833949, 126843714.
sn-Glycerol 3-phosphate <=> Glycerone phosphate. sn-Glycerol 3-phosphate + NAD+ <=> Glycerone phosphate + NADH + H+ (R00842, EC 1.1.1.8). Catalysed by glycerol-3-phosphate dehydrogenase (NAD+): Gpdh1 (126847447).
sn-Glycerol 3-phosphate <=> Glycerone phosphate. sn-Glycerol 3-phosphate + FAD <=> Glycerone phosphate + FADH2 (R00848, EC 1.1.5.3). Catalysed by glycerol-3-phosphate dehydrogenase: Gpo1 (126837566).
sn-Glycerol 3-phosphate <=> 1-Acyl-sn-glycerol 3-phosphate. sn-Glycerol 3-phosphate + Acyl-CoA <=> 1-Acyl-sn-glycerol 3-phosphate + CoA (R00851, EC 2.3.1.15). Catalysed by glycerol-3-phosphate O-acyltransferase 1/2: mino (126843440); glycerol-3-phosphate O-acyltransferase 3/4: Gpat4 (126833887).
D-Ribulose 5-phosphate <=> D-Xylulose 5-phosphate (R01529, EC 5.1.3.1). Catalysed by ribulose-phosphate 3-epimerase: Rpe (126840712).
4-Hydroxy-3-polyprenylbenzoate <=> 3,4-Dihydroxy-5-polyprenylbenzoate. 4-Hydroxy-3-polyprenylbenzoate + 2 Reduced [2Fe-2S] ferredoxin + Oxygen + 2 H+ <=> 3,4-Dihydroxy-5-polyprenylbenzoate + 2 Oxidized [2Fe-2S] ferredoxin + H2O (R08770, EC 1.14.15.45). Catalysed by 4-hydroxy-3-polyprenylbenzoate 5-hydroxylase / 2-methoxy-6-polyprenylphenol 4-hydroxylase: Coq6 (126834076).
3,4-Dihydroxy-5-polyprenylbenzoate <=> 3-Methoxy-4-hydroxy-5-polyprenylbenzoate. 3,4-Dihydroxy-5-polyprenylbenzoate + S-Adenosyl-L-methionine <=> 3-Methoxy-4-hydroxy-5-polyprenylbenzoate + S-Adenosyl-L-homocysteine (R08771, EC 2.1.1.114). Catalysed by polyprenyldihydroxybenzoate methyltransferase / 3-demethylubiquinol 3-O-methyltransferase: Coq3 (126834190).
3-Methoxy-4-hydroxy-5-polyprenylbenzoate <=> 2-Polyprenyl-6-methoxyphenol. 3-Methoxy-4-hydroxy-5-polyprenylbenzoate <=> 2-Polyprenyl-6-methoxyphenol + CO2 (R08772, EC 4.1.1.130). Catalysed by 4-hydroxy-3-methoxy-5-polyprenylbenzoate decarboxylase: Coq4 (126840448).
2-Polyprenyl-6-methoxyphenol <=> 2-Polyprenyl-6-methoxy-1,4-benzoquinone. 2-Polyprenyl-6-methoxyphenol + Oxygen <=> 2-Polyprenyl-6-methoxy-1,4-benzoquinone + H2O (R08773, EC 1.14.13.-). Catalysed by 4-hydroxy-3-polyprenylbenzoate 5-hydroxylase / 2-methoxy-6-polyprenylphenol 4-hydroxylase: Coq6.
2-Polyprenyl-6-methoxy-1,4-benzoquinone <=> 2-Polyprenyl-3-methyl-6-methoxy-1,4-benzoquinone. 2-Polyprenyl-6-methoxy-1,4-benzoquinone + S-Adenosyl-L-methionine <=> 2-Polyprenyl-3-methyl-6-methoxy-1,4-benzoquinone + S-Adenosyl-L-homocysteine (R08774). Catalysed by 2-methoxy-6-polyprenyl-1,4-benzoquinol methylase: Coq5.
2-Polyprenyl-3-methyl-6-methoxy-1,4-benzoquinone <=> 2-Polyprenyl-3-methyl-5-hydroxy-6-methoxy-1,4-benzoquinone. 2-Polyprenyl-3-methyl-6-methoxy-1,4-benzoquinone + Reduced acceptor + Oxygen <=> 2-Polyprenyl-3-methyl-5-hydroxy-6-methoxy-1,4-benzoquinone + Acceptor + H2O (R08775, EC 1.14.13.-). Catalysed by 3-demethoxyubiquinol 3-hydroxylase: Coq7.
2-Polyprenyl-3-methyl-5-hydroxy-6-methoxy-1,4-benzoquinone <=> Ubiquinone. 2-Polyprenyl-3-methyl-5-hydroxy-6-methoxy-1,4-benzoquinone + S-Adenosyl-L-methionine <=> Ubiquinone + S-Adenosyl-L-homocysteine (R08781, EC 2.1.1.64). Catalysed by polyprenyldihydroxybenzoate methyltransferase / 3-demethylubiquinol 3-O-methyltransferase: Coq3.
2-Polyprenyl-3-methyl-6-methoxy-1,4-benzoquinone <=> 2-Polyprenyl-3-methyl-5-hydroxy-6-methoxy-1,4-benzoquinone. 2-Polyprenyl-3-methyl-6-methoxy-1,4-benzoquinone + NADH + Oxygen <=> 2-Polyprenyl-3-methyl-5-hydroxy-6-methoxy-1,4-benzoquinone + NAD+ + H2O (R13408, EC 1.14.13.253). Catalysed by 3-demethoxyubiquinone 3-hydroxylase (NADH): Coq7.
D-Fructose 6-phosphate <=> D-Fructose 1,6-bisphosphate. ATP + D-Fructose 6-phosphate <=> ADP + D-Fructose 1,6-bisphosphate (R00756, EC 2.7.1.11). Catalysed by 6-phosphofructokinase 1: 126844424, Pfk (126845858).
D-Fructose 1,6-bisphosphate <=> Glycerone phosphate + D-Glyceraldehyde 3-phosphate (R01068, EC 4.1.2.13). Catalysed by fructose-bisphosphate aldolase, class I: Ald1 (126841793).
D-Glyceraldehyde 3-phosphate <=> Glycerone phosphate (R01015, EC 5.3.1.1). Catalysed by triosephosphate isomerase (TIM): Tpi (126839046).
D-Glyceraldehyde 3-phosphate <=> 3-Phospho-D-glyceroyl phosphate. D-Glyceraldehyde 3-phosphate + Orthophosphate + NAD+ <=> 3-Phospho-D-glyceroyl phosphate + NADH + H+ (R01061, EC 1.2.1.12). Catalysed by glyceraldehyde 3-phosphate dehydrogenase (phosphorylating): 126836156, 126844722, 126844800, 126845422, 126846160.
D-Glyceraldehyde 3-phosphate + D-Fructose 6-phosphate <=> D-Erythrose 4-phosphate + D-Xylulose 5-phosphate. D-Fructose 6-phosphate + D-Glyceraldehyde 3-phosphate <=> D-Erythrose 4-phosphate + D-Xylulose 5-phosphate (R01067, EC 2.2.1.1). Catalysed by transketolase: 126836468.
D-Glyceraldehyde 3-phosphate + Sedoheptulose 7-phosphate <=> D-Xylulose 5-phosphate + D-Ribose 5-phosphate. Sedoheptulose 7-phosphate + D-Glyceraldehyde 3-phosphate <=> D-Ribose 5-phosphate + D-Xylulose 5-phosphate (R01641, EC 2.2.1.1). Catalysed by transketolase: 126836468.
D-Ribose 5-phosphate <=> 5-Phospho-alpha-D-ribose 1-diphosphate. ATP + D-Ribose 5-phosphate <=> AMP + 5-Phospho-alpha-D-ribose 1-diphosphate (R01049, EC 2.7.6.1). Catalysed by ribose-phosphate pyrophosphokinase: Prps (126834297).
D-Ribose 5-phosphate <=> D-Ribulose 5-phosphate (R01056, EC 5.3.1.6). Catalysed by ribose 5-phosphate isomerase A: Rpi (126842167).
D-Glyceraldehyde 3-phosphate + Sedoheptulose 7-phosphate <=> D-Erythrose 4-phosphate + D-Fructose 6-phosphate. Sedoheptulose 7-phosphate + D-Glyceraldehyde 3-phosphate <=> D-Erythrose 4-phosphate + D-Fructose 6-phosphate (R08575, EC 2.2.1.2). Catalysed by transaldolase: Taldo (126844076).
D-Fructose 6-phosphate <=> D-Fructose 1,6-bisphosphate. D-Fructose 1,6-bisphosphate + H2O <=> D-Fructose 6-phosphate + Orthophosphate (R00762, EC 3.1.3.11). Catalysed by fructose-1,6-bisphosphatase I: fbp (126834920).
L-2-Aminoadipate <=> 2-Oxoadipate. L-2-Aminoadipate + 2-Oxoglutarate <=> 2-Oxoadipate + L-Glutamate (R01939, EC 2.6.1.39). Catalysed by kynurenine/2-aminoadipate aminotransferase: 126839575, 126839579, 126846821.
2-Oxoadipate <=> Glutaryl-CoA. 2-Oxoadipate + CoA + NAD+ <=> Glutaryl-CoA + CO2 + NADH + H+ (R01933, EC 1.2.1.-). Catalysed by dihydrolipoyl dehydrogenase: 126839212; 2-oxoglutarate dehydrogenase E2 component (dihydrolipoamide succinyltransferase): 126838741.
Glutaryl-CoA <=> Crotonoyl-CoA. Glutaryl-CoA + Electron-transferring flavoprotein <=> Crotonoyl-CoA + Reduced electron-transferring flavoprotein + CO2 (R02488, EC 1.3.8.6). Catalysed by glutaryl-CoA dehydrogenase: 126838273.
L-2-Aminoadipate 6-semialdehyde <=> N6-(L-1,3-Dicarboxypropyl)-L-lysine. N6-(L-1,3-Dicarboxypropyl)-L-lysine + NAD+ + H2O <=> L-Glutamate + L-2-Aminoadipate 6-semialdehyde + NADH + H+ (R02313, EC 1.5.1.9). Catalysed by alpha-aminoadipic semialdehyde synthase: LKRSDH (126833642).
N6-(L-1,3-Dicarboxypropyl)-L-lysine <=> L-Lysine. N6-(L-1,3-Dicarboxypropyl)-L-lysine + NADP+ + H2O <=> L-Lysine + 2-Oxoglutarate + NADPH + H+ (R00716, EC 1.5.1.8). Catalysed by alpha-aminoadipic semialdehyde synthase: LKRSDH.
L-2-Aminoadipate <=> L-2-Aminoadipate 6-semialdehyde. L-2-Aminoadipate 6-semialdehyde + NAD+ + H2O <=> L-2-Aminoadipate + NADH + H+ (R03102, EC 1.2.1.31). Catalysed by aldehyde dehydrogenase family 7 member A1: Aldh7A1.
L-2-Aminoadipate <=> L-2-Aminoadipate 6-semialdehyde. L-2-Aminoadipate 6-semialdehyde + NADP+ + H2O <=> L-2-Aminoadipate + NADPH + H+ (R03103, EC 1.2.1.31). Catalysed by aldehyde dehydrogenase family 7 member A1: Aldh7A1.
S-Adenosyl-L-methionine <=> S-Adenosylmethioninamine. S-Adenosyl-L-methionine + H+ <=> S-Adenosylmethioninamine + CO2 (R00178, EC 4.1.1.50). Catalysed by S-adenosylmethionine decarboxylase: SamDC (126835828).
L-Arginine <=> L-Citrulline. 2 L-Arginine + 4 Oxygen + 3 NADPH + 3 H+ <=> 2 Nitric oxide + 2 L-Citrulline + 3 NADP+ + 4 H2O (R00557, EC 1.14.13.39). Catalysed by nitric-oxide synthase, brain: Nos (126842921).
Isocitrate <=> 2-Oxoglutarate. Isocitrate + NAD+ <=> 2-Oxoglutarate + CO2 + NADH + H+ (R00709, EC 1.1.1.41). Catalysed by isocitrate dehydrogenase (NAD+): 126837681, Idh3a (126838059), Idh3b (126843488), 126845419, 126847696.
Isocitrate <=> Oxalosuccinate. Isocitrate + NADP+ <=> Oxalosuccinate + NADPH + H+ (R01899, EC 1.1.1.42). Catalysed by isocitrate dehydrogenase: Idh (126833910), 126837963.
Oxalosuccinate <=> 2-Oxoglutarate. Oxalosuccinate <=> 2-Oxoglutarate + CO2 (R00268, EC 1.1.1.42). Catalysed by isocitrate dehydrogenase: Idh, 126837963.
(S)-Malate <=> Fumarate. (S)-Malate <=> Fumarate + H2O (R01082, EC 4.2.1.2). Catalysed by fumarate hydratase, class II: 126846518.
D-Glucose 1-phosphate <=> alpha-D-Glucose 6-phosphate (R00959, EC 5.4.2.2). Catalysed by phosphoglucomutase: Pgm1 (126834959); phosphoglucomutase / phosphopentomutase: Pgm2a (126839120).
alpha-D-Glucose 6-phosphate <=> beta-D-Glucose 6-phosphate (R02739, EC 5.1.3.15, 5.3.1.9). Catalysed by glucose-6-phosphate 1-epimerase: 126838955; glucose-6-phosphate isomerase: Pgi (126841763).
beta-D-Glucose 6-phosphate <=> D-Glucono-1,5-lactone 6-phosphate. beta-D-Glucose 6-phosphate + NADP+ <=> D-Glucono-1,5-lactone 6-phosphate + NADPH + H+ (R02736, EC 1.1.1.363, 1.1.1.49). Catalysed by glucose-6-phosphate 1-dehydrogenase: Zw (126837108).
D-Glucono-1,5-lactone 6-phosphate <=> 6-Phospho-D-gluconate. D-Glucono-1,5-lactone 6-phosphate + H2O <=> 6-Phospho-D-gluconate (R02035, EC 3.1.1.31). Catalysed by 6-phosphogluconolactonase: 126845697.
6-Phospho-D-gluconate <=> D-Ribulose 5-phosphate. 6-Phospho-D-gluconate + NADP+ <=> D-Ribulose 5-phosphate + CO2 + NADPH + H+ (R01528, EC 1.1.1.44). Catalysed by 6-phosphogluconate dehydrogenase: Pgd (126838984).
6-Phospho-D-gluconate <=> D-Ribulose 5-phosphate. 6-Phospho-D-gluconate + NAD+ <=> D-Ribulose 5-phosphate + CO2 + NADH + H+ (R10221, EC 1.1.1.343). Catalysed by 6-phosphogluconate dehydrogenase: Pgd.
beta-D-Glucose 6-phosphate <=> D-Glucono-1,5-lactone 6-phosphate. beta-D-Glucose 6-phosphate + NAD+ <=> D-Glucono-1,5-lactone 6-phosphate + NADH + H+ (R10907, EC 1.1.1.363). Catalysed by glucose-6-phosphate 1-dehydrogenase: Zw.
alpha-D-Glucose 6-phosphate <=> beta-D-Fructose 6-phosphate (R02740, EC 5.3.1.9). Catalysed by glucose-6-phosphate isomerase: Pgi.
alpha-D-Glucose 6-phosphate <=> D-Fructose 6-phosphate (R13199, EC 5.3.1.9). Catalysed by glucose-6-phosphate isomerase: Pgi.
D-Glucose 1-phosphate <=> D-Glucose 6-phosphate (R08639, EC 5.4.2.2). Catalysed by phosphoglucomutase: Pgm1.
D-Glucose 6-phosphate <=> D-Glucose. ATP + D-Glucose <=> ADP + D-Glucose 6-phosphate (R00299, EC 2.7.1.1). Catalysed by hexokinase: Hex-A (126833511), 126839778, 126844705.
D-Glucose <=> D-Glucono-1,5-lactone. D-Glucose + Quinone <=> D-Glucono-1,5-lactone + Hydroquinone (R00305, EC 1.1.5.9). Catalysed by glucose 1-dehydrogenase (FAD, quinone): Gld (126846551), 126847489, 126847527.
D-Glucono-1,5-lactone <=> D-Gluconic acid. D-Glucono-1,5-lactone + H2O <=> D-Gluconic acid (R01519, EC 3.1.1.17). Catalysed by gluconolactonase: 126838201.
D-Glucose 6-phosphate <=> D-Fructose 6-phosphate (R00771, EC 5.3.1.9). Catalysed by glucose-6-phosphate isomerase: Pgi.
D-Glucose 6-phosphate <=> 1D-myo-Inositol 3-phosphate (R07324, EC 5.5.1.4). Catalysed by myo-inositol-1-phosphate synthase: 126839760, 126843703.
1D-myo-Inositol 3-phosphate <=> myo-Inositol. 1D-myo-Inositol 3-phosphate + H2O <=> myo-Inositol + Orthophosphate (R01187, EC 3.1.3.25). Catalysed by myo-inositol-1(or 4)-monophosphatase: 126834630, 126842651, 126844534.
Starch <=> D-Glucose 1-phosphate. Starch + Orthophosphate <=> Amylose + D-Glucose 1-phosphate (R02111, EC 2.4.1.1). Catalysed by glycogen phosphorylase: 126835697; glycogen debranching enzyme: 126838462.
alpha,alpha-Trehalose <=> D-Glucose. alpha,alpha-Trehalose + H2O <=> 2 D-Glucose (R00010, EC 3.2.1.28). Catalysed by alpha,alpha-trehalase: 126834533, 126834534, 126839479, 126840322, 126840730, 126840915.
Succinate <=> Succinyl-CoA. GTP + Succinate + CoA <=> GDP + Orthophosphate + Succinyl-CoA (R00432, EC 6.2.1.4). Catalysed by succinyl-CoA synthetase alpha subunit: Scsalpha1 (126833797); succinyl-CoA synthetase beta subunit: ScsbetaA (126841128), ScsbetaG (126844528).
Succinate <=> Succinyl-CoA. ITP + Succinate + CoA <=> IDP + Orthophosphate + Succinyl-CoA (R00727, EC 6.2.1.4). Catalysed by succinyl-CoA synthetase alpha subunit: Scsalpha1; succinyl-CoA synthetase beta subunit: ScsbetaA, ScsbetaG.
Succinate <=> Fumarate. Quinone + Succinate <=> Hydroquinone + Fumarate (R02164, EC 1.3.5.1). Catalysed by succinate dehydrogenase (ubiquinone) flavoprotein subunit: SdhA (126841699); succinate dehydrogenase (ubiquinone) iron-sulfur subunit: 126833658; succinate dehydrogenase (ubiquinone) cytochrome b560 subunit: 126839244; succinate dehydrogenase (ubiquinone) membrane anchor subunit: SdhD (126835522).
L-Threonine <=> Glycine. L-Threonine <=> Glycine + Acetaldehyde (R00751, EC 4.1.2.48). Catalysed by threonine aldolase: 126847498.
L-Threonine <=> 2-Oxobutanoate. L-Threonine <=> 2-Oxobutanoate + Ammonia (R00996, EC 4.3.1.19). Catalysed by threonine dehydratase: 126839484.
Fe-coproporphyrin III <=> Coproporphyrin III. Fe-coproporphyrin III + 2 H+ <=> Coproporphyrin III + Fe2+ (R11329, EC 4.99.1.9). Catalysed by protoporphyrin/coproporphyrin ferrochelatase: FeCH.
Aminofructose 6-phosphate <=> Iminoerythrose 4-phosphate. Aminofructose 6-phosphate + D-Ribose 5-phosphate <=> Iminoerythrose 4-phosphate + Sedoheptulose 7-phosphate (R06590, EC 2.2.1.1). Catalysed by transketolase: 126836468.
AMP <=> ADP. ATP + AMP <=> 2 ADP (R00127, EC 2.7.4.3). Catalysed by adenylate kinase: 126842880, Ak1 (126844756), Ak2 (126845686); adenylate kinase: Ak6 (126839138).
AMP <=> IMP. AMP + H2O <=> IMP + Ammonia (R00181, EC 3.5.4.6). Catalysed by AMP deaminase: 126843890, 126845520.
IMP <=> 1-(5'-Phosphoribosyl)-5-formamido-4-imidazolecarboxamide. IMP + H2O <=> 1-(5'-Phosphoribosyl)-5-formamido-4-imidazolecarboxamide (R01127, EC 3.5.4.10). Catalysed by phosphoribosylaminoimidazolecarboxamide formyltransferase / IMP cyclohydrolase: 126834707.
IMP <=> Xanthosine 5'-phosphate. IMP + NAD+ + H2O <=> Xanthosine 5'-phosphate + NADH + H+ (R01130, EC 1.1.1.205). Catalysed by IMP dehydrogenase: ras (126844915).
Xanthosine 5'-phosphate <=> Xanthosine. Xanthosine 5'-phosphate + H2O <=> Xanthosine + Orthophosphate (R02719, EC 3.1.3.5). Catalysed by 5'-nucleotidase: Nt5b (126844904), 126846701; 5'-nucleotidase: 126832720, 126833382, 126844671.
AMP <=> ADP. Nucleoside triphosphate + AMP <=> NDP + ADP (R00333, EC 2.7.4.10). Catalysed by nucleoside-triphosphate--adenylate kinase: Ak3 (126843686).
L-Asparagine <=> L-Aspartate. L-Asparagine + H2O <=> L-Aspartate + Ammonia (R00485, EC 3.5.1.1). Catalysed by L-asparaginase / beta-aspartyl-peptidase: 126845573.
Sulfate <=> Adenylyl sulfate. ATP + Sulfate <=> Diphosphate + Adenylyl sulfate (R00529, EC 2.7.7.4). Catalysed by 3'-phosphoadenosine 5'-phosphosulfate synthase: Papss (126841121).
L-Asparagine <=> L-Aspartate. ATP + L-Aspartate + L-Glutamine + H2O <=> AMP + Diphosphate + L-Asparagine + L-Glutamate (R00578, EC 6.3.5.4). Catalysed by asparagine synthase (glutamine-hydrolysing): AsnS (126843691).
N-Acetylornithine <=> L-Ornithine. N-Acetylornithine + H2O <=> Acetate + L-Ornithine (R00669, EC 3.5.1.14). Catalysed by aminoacylase: 126838107, 126842707, 126843825, 126843826.
Ethanol <=> Acetaldehyde. Ethanol + NADP+ <=> Acetaldehyde + NADPH + H+ (R00746, EC 1.1.1.2). Catalysed by alcohol dehydrogenase (NADP+): 126833799.
Ethanol <=> Acetaldehyde. Ethanol + NAD+ <=> Acetaldehyde + NADH + H+ (R00754, EC 1.1.1.1). Catalysed by S-(hydroxymethyl)glutathione dehydrogenase / alcohol dehydrogenase: Fdh (126839399).
5-Phosphoribosylamine <=> 5-Phospho-alpha-D-ribose 1-diphosphate. 5-Phosphoribosylamine + Diphosphate + L-Glutamate <=> L-Glutamine + 5-Phospho-alpha-D-ribose 1-diphosphate + H2O (R01072, EC 2.4.2.14). Catalysed by amidophosphoribosyltransferase: 126847074.
L-Leucine <=> 4-Methyl-2-oxopentanoate. L-Leucine + 2-Oxoglutarate <=> 4-Methyl-2-oxopentanoate + L-Glutamate (R01090, EC 2.6.1.42). Catalysed by branched-chain amino acid aminotransferase: Bcat.
Butanoyl-CoA <=> Crotonoyl-CoA. Butanoyl-CoA + FAD <=> FADH2 + Crotonoyl-CoA (R01175, EC 1.3.3.6, 1.3.8.1, 1.3.8.7). Catalysed by acyl-CoA oxidase: 126835365, 126835366, 126835367, 126837651, 126842078, 126842079; butyryl-CoA dehydrogenase: 126835441, 126844116, 126846752, Arc42 (126847190); acyl-CoA dehydrogenase: Mcad (126836304); short-chain 2-methylacyl-CoA dehydrogenase: 126841422.
alpha-D-Glucose <=> beta-D-Glucose (R01602, EC 5.1.3.3). Catalysed by aldose 1-epimerase: 126841976.
beta-D-Glucose <=> beta-D-Glucose 6-phosphate. ATP + beta-D-Glucose <=> ADP + beta-D-Glucose 6-phosphate (R01600, EC 2.7.1.1). Catalysed by hexokinase: Hex-A, 126839778, 126844705.
alpha-D-Glucose <=> alpha-D-Glucose 6-phosphate. ATP + alpha-D-Glucose <=> ADP + alpha-D-Glucose 6-phosphate (R01786, EC 2.7.1.1). Catalysed by hexokinase: Hex-A, 126839778, 126844705.
(S)-3-Hydroxybutanoyl-CoA <=> Acetoacetyl-CoA. (S)-3-Hydroxybutanoyl-CoA + NAD+ <=> Acetoacetyl-CoA + NADH + H+ (R01975, EC 1.1.1.35). Catalysed by 3-hydroxyacyl-CoA dehydrogenase: 126846341.
2-Hexaprenyl-3-methyl-5-hydroxy-6-methoxy-1,4-benzoquinone <=> Ubiquinone-6. 2-Hexaprenyl-3-methyl-5-hydroxy-6-methoxy-1,4-benzoquinone + S-Adenosyl-L-methionine <=> Ubiquinone-6 + S-Adenosyl-L-homocysteine (R02175, EC 2.1.1.64). Catalysed by polyprenyldihydroxybenzoate methyltransferase / 3-demethylubiquinol 3-O-methyltransferase: Coq3.
Bilirubin <=> Bilirubin beta-diglucuronide. 2 UDP-glucuronate + Bilirubin <=> 2 UDP + Bilirubin beta-diglucuronide (R02389, EC 2.4.1.17). Catalysed by glucuronosyltransferase: 126832861, 126832862, 126832863, 126832864, 126832913, 126834576, 126834745, 126835293, 126835305, 126835306, 126835711, 126835713, 126836114, 126836251, 126836435, 126837003, 126837341, 126837468, 126837470, 126837474, 126837476, 126839967, 126840675, 126840724, 126841045, 126841570, 126841571, 126841581, 126841582, 126841583, 126841585, 126841586, 126843889, 126845515, 126845733, 126845963, 126845964, 126846360, 126847566.
Bilirubin beta-diglucuronide <=> D-Urobilinogen. Bilirubin beta-diglucuronide + 2 H2O + 3 Reduced acceptor <=> D-Urobilinogen + 2 D-Glucuronate + 3 Acceptor (R04979, EC 3.2.1.31). Catalysed by beta-glucuronidase: 126843560, 126847140.
Bilirubin <=> Biliverdin. Bilirubin + NAD+ <=> Biliverdin + NADH + H+ (R02391, EC 1.3.1.24). Catalysed by biliverdin reductase / flavin reductase: 126833512.
Bilirubin <=> Biliverdin. Bilirubin + NADP+ <=> Biliverdin + NADPH + H+ (R02393, EC 1.3.1.24). Catalysed by biliverdin reductase / flavin reductase: 126833512.
Long-chain acyl-CoA <=> Long-chain alcohol. Long-chain acyl-CoA + 2 NADPH + 2 H+ <=> Long-chain alcohol + 2 NADP+ + CoA (R10104, EC 1.2.1.84). Catalysed by alcohol-forming fatty acyl-CoA reductase: 126834422, 126834423, 126834424, 126834425, 126834426, 126834437, 126834567, 126834987, 126836561, 126836821, 126837244, 126837246, 126838360, 126839527, 126840957, 126842951, 126843544, 126843545, 126844155, 126844348, 126844488, 126844743, 126845372.
(S)-3-Hydroxybutanoyl-CoA <=> Crotonoyl-CoA. (S)-3-Hydroxybutanoyl-CoA <=> Crotonoyl-CoA + H2O (R03026, EC 4.2.1.17). Catalysed by enoyl-CoA hydratase: Echs1 (126833424); enoyl-CoA hydratase / long-chain 3-hydroxyacyl-CoA dehydrogenase: Mtpalpha (126836556).
(S)-2-Methylbutanoyl-CoA <=> 2-Methylbut-2-enoyl-CoA. (S)-2-Methylbutanoyl-CoA + Acceptor <=> 2-Methylbut-2-enoyl-CoA + Reduced acceptor (R03172, EC 1.3.8.1, 1.3.8.5, 1.3.8.7). Catalysed by butyryl-CoA dehydrogenase: 126835441, 126844116, 126846752, Arc42; acyl-CoA dehydrogenase: Mcad; short-chain 2-methylacyl-CoA dehydrogenase: 126841422.
Links (S)-2-Methylbutanoyl-CoA and CoA. (S)-2-Methylbutanoyl-CoA + Enzyme N6-(dihydrolipoyl)lysine <=> CoA + [Dihydrolipoyllysine-residue (2-methylpropanoyl)transferase] S-(2-methylbutanoyl)dihydrolipoyllysine (R03174, EC 2.3.1.168). Catalysed by 2-oxoisovalerate dehydrogenase E2 component (dihydrolipoyl transacylase): Dbct (126838613).
(2E,6E)-Farnesol <=> 2-trans,6-trans-Farnesal. (2E,6E)-Farnesol + NADP+ <=> 2-trans,6-trans-Farnesal + NADPH + H+ (R03264, EC 1.1.1.216). Catalysed by NADP+-dependent farnesol dehydrogenase: 126835628, 126835629, 126846676.
5-Phosphoribosylamine <=> 5'-Phosphoribosylglycinamide. ATP + 5-Phosphoribosylamine + Glycine <=> ADP + Orthophosphate + 5'-Phosphoribosylglycinamide (R04144, EC 6.3.4.13). Catalysed by phosphoribosylamine--glycine ligase / phosphoribosylglycinamide formyltransferase / phosphoribosylformylglycinamidine cyclo-ligase: Gart (126841930).
5'-Phosphoribosylglycinamide <=> 5'-Phosphoribosyl-N-formylglycinamide. 10-Formyltetrahydrofolate + 5'-Phosphoribosylglycinamide <=> Tetrahydrofolate + 5'-Phosphoribosyl-N-formylglycinamide (R04325, EC 2.1.2.2). Catalysed by phosphoribosylamine--glycine ligase / phosphoribosylglycinamide formyltransferase / phosphoribosylformylglycinamidine cyclo-ligase: Gart.
5'-Phosphoribosyl-N-formylglycinamide <=> 2-(Formamido)-N1-(5'-phosphoribosyl)acetamidine. ATP + 5'-Phosphoribosyl-N-formylglycinamide + L-Glutamine + H2O <=> ADP + Orthophosphate + 2-(Formamido)-N1-(5'-phosphoribosyl)acetamidine + L-Glutamate (R04463, EC 6.3.5.3). Catalysed by phosphoribosylformylglycinamidine synthase: Pfas (126846748).
2-(Formamido)-N1-(5'-phosphoribosyl)acetamidine <=> Aminoimidazole ribotide. ATP + 2-(Formamido)-N1-(5'-phosphoribosyl)acetamidine <=> ADP + Orthophosphate + Aminoimidazole ribotide (R04208, EC 6.3.3.1). Catalysed by phosphoribosylamine--glycine ligase / phosphoribosylglycinamide formyltransferase / phosphoribosylformylglycinamidine cyclo-ligase: Gart.
1-(5-Phospho-D-ribosyl)-5-amino-4-imidazolecarboxylate <=> Aminoimidazole ribotide. 1-(5-Phospho-D-ribosyl)-5-amino-4-imidazolecarboxylate <=> Aminoimidazole ribotide + CO2 (R04209, EC 4.1.1.21). Catalysed by phosphoribosylaminoimidazole carboxylase / phosphoribosylaminoimidazole-succinocarboxamide synthase: Paics (126847076).
1-(5-Phospho-D-ribosyl)-5-amino-4-imidazolecarboxylate <=> 1-(5'-Phosphoribosyl)-5-amino-4-(N-succinocarboxamide)-imidazole. ATP + 1-(5-Phospho-D-ribosyl)-5-amino-4-imidazolecarboxylate + L-Aspartate <=> ADP + Orthophosphate + 1-(5'-Phosphoribosyl)-5-amino-4-(N-succinocarboxamide)-imidazole (R04591, EC 6.3.2.6). Catalysed by phosphoribosylaminoimidazole carboxylase / phosphoribosylaminoimidazole-succinocarboxamide synthase: Paics.
1-(5'-Phosphoribosyl)-5-amino-4-(N-succinocarboxamide)-imidazole <=> 1-(5'-Phosphoribosyl)-5-amino-4-imidazolecarboxamide. 1-(5'-Phosphoribosyl)-5-amino-4-(N-succinocarboxamide)-imidazole <=> Fumarate + 1-(5'-Phosphoribosyl)-5-amino-4-imidazolecarboxamide (R04559, EC 4.3.2.2). Catalysed by adenylosuccinate lyase: Adsl (126835311).
1-(5'-Phosphoribosyl)-5-amino-4-imidazolecarboxamide <=> 1-(5'-Phosphoribosyl)-5-formamido-4-imidazolecarboxamide. 10-Formyltetrahydrofolate + 1-(5'-Phosphoribosyl)-5-amino-4-imidazolecarboxamide <=> Tetrahydrofolate + 1-(5'-Phosphoribosyl)-5-formamido-4-imidazolecarboxamide (R04560, EC 2.1.2.3). Catalysed by phosphoribosylaminoimidazolecarboxamide formyltransferase / IMP cyclohydrolase: 126834707.
(2S,3S)-3-Hydroxy-2-methylbutanoyl-CoA <=> 2-Methylacetoacetyl-CoA. (2S,3S)-3-Hydroxy-2-methylbutanoyl-CoA + NAD+ <=> 2-Methylacetoacetyl-CoA + NADH + H+ (R04203, EC 1.1.1.178, 1.1.1.35). Catalysed by 3-hydroxyacyl-CoA dehydrogenase: 126846341; 3-hydroxyacyl-CoA dehydrogenase / 3-hydroxy-2-methylbutyryl-CoA dehydrogenase: 126834724.
(2S,3S)-3-Hydroxy-2-methylbutanoyl-CoA <=> 2-Methylbut-2-enoyl-CoA. (2S,3S)-3-Hydroxy-2-methylbutanoyl-CoA <=> 2-Methylbut-2-enoyl-CoA + H2O (R04204, EC 4.2.1.17). Catalysed by enoyl-CoA hydratase: Echs1; enoyl-CoA hydratase / long-chain 3-hydroxyacyl-CoA dehydrogenase: Mtpalpha.
Lathosterol <=> 7-Dehydrocholesterol. Lathosterol + 2 Ferrocytochrome b5 + Oxygen + 2 H+ <=> 7-Dehydrocholesterol + 2 Ferricytochrome b5 + 2 H2O (R07215, EC 1.14.19.20). Catalysed by Delta7-sterol 5-desaturase: 126845556.
1,7-Dimethylxanthine <=> 1,7-Dimethyluric acid. 1,7-Dimethylxanthine + Oxygen + H2O <=> 1,7-Dimethyluric acid + Hydrogen peroxide (R07977, EC 1.17.3.2). Catalysed by xanthine dehydrogenase/oxidase: ry (126832968).
Very-long-chain (3R)-3-hydroxyacyl-CoA <=> Very-long-chain 3-oxoacyl-CoA. Very-long-chain (3R)-3-hydroxyacyl-CoA + NADP+ <=> Very-long-chain 3-oxoacyl-CoA + NADPH + H+ (R10826, EC 1.1.1.330). Catalysed by 17beta-estradiol 17-dehydrogenase / very-long-chain 3-oxoacyl-CoA reductase: 126839580, 126845537, 126847973, 126847974, 126847975, 126847981, 126847982.
Very-long-chain (3R)-3-hydroxyacyl-CoA <=> Very-long-chain trans-2,3-dehydroacyl-CoA. Very-long-chain (3R)-3-hydroxyacyl-CoA <=> Very-long-chain trans-2,3-dehydroacyl-CoA + H2O (R10827, EC 4.2.1.134). Catalysed by very-long-chain (3R)-3-hydroxyacyl-CoA dehydratase: 126847344.
Very-long-chain trans-2,3-dehydroacyl-CoA <=> Very-long-chain acyl-CoA. Very-long-chain acyl-CoA + NADP+ <=> Very-long-chain trans-2,3-dehydroacyl-CoA + NADPH + H+ (R10828, EC 1.3.1.93). Catalysed by very-long-chain enoyl-CoA reductase: Sc2 (126835583).
UDP-glucose <=> D-Glucose 1-phosphate. UTP + D-Glucose 1-phosphate <=> Diphosphate + UDP-glucose (R00289, EC 2.7.7.9). Catalysed by UTP--glucose-1-phosphate uridylyltransferase: UGP (126833951), 126839768.
UDP-glucose <=> Amylose. UDP-glucose + Amylose <=> UDP + Amylose (R00292, EC 2.4.1.11). Catalysed by glycogen synthase: GlyS (126837088); glycogenin: Gyg (126835466).
D-Fructose <=> D-Fructose 6-phosphate. ATP + D-Fructose <=> ADP + D-Fructose 6-phosphate (R00760, EC 2.7.1.1). Catalysed by hexokinase: Hex-A, 126839778, 126844705.
Sucrose <=> D-Fructose. Sucrose + H2O <=> D-Fructose + D-Glucose (R00801, EC 3.2.1.20). Catalysed by alpha-glucosidase: 126833496, 126833558, 126833781, 126833782, 126834569, 126835230, 126840347, 126847418; lysosomal alpha-glucosidase: 126842750.
UDP-glucose <=> alpha,alpha'-Trehalose 6-phosphate. UDP-glucose + alpha-D-Glucose 6-phosphate <=> UDP + alpha,alpha'-Trehalose 6-phosphate (R02737, EC 2.4.1.15). Catalysed by trehalose 6-phosphate synthase: 126837914, 126837915, 126837916, 126838237, 126838238; trehalose 6-phosphate synthase/phosphatase: 126842624, 126845800.
alpha,alpha'-Trehalose 6-phosphate <=> alpha,alpha-Trehalose. alpha,alpha'-Trehalose 6-phosphate + H2O <=> alpha,alpha-Trehalose + Orthophosphate (R02778, EC 3.1.3.12). Catalysed by trehalose 6-phosphate phosphatase: 126842056, 126845601, 126845603, 126845604, 126845619; trehalose 6-phosphate synthase/phosphatase: 126842624, 126845800.
(S)-3-Methyl-2-oxopentanoic acid + Enzyme N6-(lipoyl)lysine <=> [Dihydrolipoyllysine-residue (2-methylpropanoyl)transferase] S-(2-methylbutanoyl)dihydrolipoyllysine + CO2 (R04225, EC 1.2.4.4). Catalysed by 2-oxoisovalerate dehydrogenase E1 component subunit alpha: BckdhA (126833961); 2-oxoisovalerate dehydrogenase E1 component subunit beta: BckdhB (126838080).
Prephytoene diphosphate <=> all-trans-Phytoene + Diphosphate (R07270, EC 2.5.1.32). Catalysed by 15-cis-phytoene synthase / lycopene beta-cyclase: 126834665, 126834666.
Episterol + 2 Ferrocytochrome b5 + Oxygen + 2 H+ <=> 5,7,24(28)-Ergostatrienol + 2 Ferricytochrome b5 + 2 H2O (R07505). Catalysed by Delta7-sterol 5-desaturase: 126845556.
Enzyme N6-(dihydrolipoyl)lysine + NAD+ <=> Enzyme N6-(lipoyl)lysine + NADH + H+ (R07618, EC 1.8.1.4). Catalysed by dihydrolipoyl dehydrogenase: 126839212.

Other genes on the map
126844376: putative inositol monophosphatase 3 [K15759; EC 3.1.3.7]

The pathway described above: Biosynthesis of secondary metabolites - Adelges cooleyi (spruce gall adelgid)
KEGG pathway acoo01110

Modules complete in this genome
C10-C20 isoprenoid biosynthesis, non-plant eukaryotes (M00367)
C5 isoprenoid biosynthesis, mevalonate pathway (M00095)
Lycopene biosynthesis, geranylgeranyl-PP => lycopene (M00097)
Heme biosynthesis, animals and fungi, glycine => heme (M00868)
